A KEGG organism pathway
Organism: Pseudomonas aeruginosa PAO581 (Prokaryotes > Bacteria > other Gammaproteobacteria > Pseudomonas)
Genes are placed on KEGG's reference pathway by orthology. The organism may not use every step.

## Reaction sequence 1
1. L-Leucine <=> 4-Methyl-2-oxopentanoate. L-Leucine + 2-Oxoglutarate <=> 4-Methyl-2-oxopentanoate + L-Glutamate (R01090, EC 2.6.1.42). Catalysed by branched-chain amino acid aminotransferase: ilvE (M801_5051).
2. 4-Methyl-2-oxopentanoate + Enzyme N6-(lipoyl)lysine => [Dihydrolipoyllysine-residue (2-methylpropanoyl)transferase] S-(3-methylbutanoyl)dihydrolipoyllysine. 4-Methyl-2-oxopentanoate + Thiamin diphosphate <=> 3-Methyl-1-hydroxybutyl-ThPP + CO2 (R07601, EC 1.2.4.4). Catalysed by 2-oxoisovalerate dehydrogenase E1 component subunit alpha: bkdA1 (M801_2319), pdhA (M801_3404); 2-oxoisovalerate dehydrogenase E1 component subunit beta: bkdA2 (M801_2320), M801_3403. Then: 3-Methyl-1-hydroxybutyl-ThPP + Enzyme N6-(lipoyl)lysine <=> [Dihydrolipoyllysine-residue (2-methylpropanoyl)transferase] S-(3-methylbutanoyl)dihydrolipoyllysine + Thiamin diphosphate (R07602, EC 1.2.4.4). Catalysed by 2-oxoisovalerate dehydrogenase E1 component subunit alpha: bkdA1, pdhA; 2-oxoisovalerate dehydrogenase E1 component subunit beta: bkdA2, M801_3403.
3. [Dihydrolipoyllysine-residue (2-methylpropanoyl)transferase] S-(3-methylbutanoyl)dihydrolipoyllysine => 3-Methylbutanoyl-CoA + Enzyme N6-(dihydrolipoyl)lysine. 3-Methylbutanoyl-CoA + Enzyme N6-(dihydrolipoyl)lysine <=> CoA + [Dihydrolipoyllysine-residue (2-methylpropanoyl)transferase] S-(3-methylbutanoyl)dihydrolipoyllysine (R04097, EC 2.3.1.168). Catalysed by 2-oxoisovalerate dehydrogenase E2 component (dihydrolipoyl transacylase): bkdB (M801_2321), M801_3402.
4. Enzyme N6-(dihydrolipoyl)lysine => Enzyme N6-(lipoyl)lysine. Enzyme N6-(dihydrolipoyl)lysine + NAD+ <=> Enzyme N6-(lipoyl)lysine + NADH + H+ (R07618, EC 1.8.1.4). Catalysed by dihydrolipoyl dehydrogenase: lpdA (M801_2322), lpdA (M801_4863), lpdA (M801_1631).
5. From the product of step 3: 3-Methylbutanoyl-CoA => 3-Methylcrotonyl-CoA. 3-Methylbutanoyl-CoA + FAD <=> 3-Methylcrotonyl-CoA + FADH2 (R04095, EC 1.3.8.4, 1.3.8.7). Catalysed by acyl-CoA dehydrogenase: M801_2488, M801_907, M801_1576, M801_5032, M801_5016; isovaleryl-CoA dehydrogenase: M801_2077.
6. 3-Methylcrotonyl-CoA => 3-Methylglutaconyl-CoA. ATP + 3-Methylcrotonyl-CoA + HCO3- <=> ADP + Orthophosphate + 3-Methylglutaconyl-CoA (R04138, EC 6.4.1.4). Catalysed by 3-methylcrotonyl-CoA carboxylase alpha subunit: M801_2074; 3-methylcrotonyl-CoA carboxylase beta subunit: M801_2076.
7. 3-Methylglutaconyl-CoA <=> (S)-3-Hydroxy-3-methylglutaryl-CoA. (S)-3-Hydroxy-3-methylglutaryl-CoA <=> 3-Methylglutaconyl-CoA + H2O (R02085, EC 4.2.1.18). Catalysed by methylglutaconyl-CoA hydratase: M801_2075.
8. (S)-3-Hydroxy-3-methylglutaryl-CoA => Acetoacetate. (S)-3-Hydroxy-3-methylglutaryl-CoA <=> Acetyl-CoA + Acetoacetate (R01360, EC 4.1.3.4). Catalysed by hydroxymethylglutaryl-CoA lyase: M801_2073.

## Further reactions
- L-Leucine <=> 4-Methyl-2-oxopentanoate. L-Leucine + H2O + NAD+ <=> 4-Methyl-2-oxopentanoate + Ammonia + NADH + H+ (R01088, EC 1.4.1.9). Catalysed by leucine dehydrogenase: M801_3405.
- 3-Methyl-2-oxobutanoic acid + Thiamin diphosphate => 2-Methyl-1-hydroxypropyl-ThPP. 3-Methyl-2-oxobutanoic acid + Thiamin diphosphate <=> 2-Methyl-1-hydroxypropyl-ThPP + CO2 (R07599, EC 1.2.4.4). Catalysed by 2-oxoisovalerate dehydrogenase E1 component subunit alpha: bkdA1, pdhA; 2-oxoisovalerate dehydrogenase E1 component subunit beta: bkdA2, M801_3403.
- 2-Methyl-1-hydroxypropyl-ThPP + Enzyme N6-(lipoyl)lysine <=> [Dihydrolipoyllysine-residue (2-methylpropanoyl)transferase] S-(2-methylpropanoyl)dihydrolipoyllysine + Thiamin diphosphate (R07600, EC 1.2.4.4). Catalysed by 2-oxoisovalerate dehydrogenase E1 component subunit alpha: bkdA1, pdhA; 2-oxoisovalerate dehydrogenase E1 component subunit beta: bkdA2, M801_3403.
- (S)-3-Methyl-2-oxopentanoic acid + Thiamin diphosphate => 2-Methyl-1-hydroxybutyl-ThPP. (S)-3-Methyl-2-oxopentanoic acid + Thiamin diphosphate <=> 2-Methyl-1-hydroxybutyl-ThPP + CO2 (R07603, EC 1.2.4.4). Catalysed by 2-oxoisovalerate dehydrogenase E1 component subunit alpha: bkdA1, pdhA; 2-oxoisovalerate dehydrogenase E1 component subunit beta: bkdA2, M801_3403.
- Enzyme N6-(lipoyl)lysine + 2-Methyl-1-hydroxybutyl-ThPP => [Dihydrolipoyllysine-residue (2-methylpropanoyl)transferase] S-(2-methylbutanoyl)dihydrolipoyllysine + Thiamin diphosphate. 2-Methyl-1-hydroxybutyl-ThPP + Enzyme N6-(lipoyl)lysine <=> [Dihydrolipoyllysine-residue (2-methylpropanoyl)transferase] S-(2-methylbutanoyl)dihydrolipoyllysine + Thiamin diphosphate (R07604, EC 1.2.4.4). Catalysed by 2-oxoisovalerate dehydrogenase E1 component subunit alpha: bkdA1, pdhA; 2-oxoisovalerate dehydrogenase E1 component subunit beta: bkdA2, M801_3403.
- [Dihydrolipoyllysine-residue (2-methylpropanoyl)transferase] S-(2-methylbutanoyl)dihydrolipoyllysine => (S)-2-Methylbutanoyl-CoA + Enzyme N6-(dihydrolipoyl)lysine. (S)-2-Methylbutanoyl-CoA + Enzyme N6-(dihydrolipoyl)lysine <=> CoA + [Dihydrolipoyllysine-residue (2-methylpropanoyl)transferase] S-(2-methylbutanoyl)dihydrolipoyllysine (R03174, EC 2.3.1.168). Catalysed by 2-oxoisovalerate dehydrogenase E2 component (dihydrolipoyl transacylase): bkdB, M801_3402.
- (S)-2-Methylbutanoyl-CoA => 2-Methylbut-2-enoyl-CoA. (S)-2-Methylbutanoyl-CoA + Acceptor <=> 2-Methylbut-2-enoyl-CoA + Reduced acceptor (R03172, EC 1.3.8.1, 1.3.8.7). Catalysed by butyryl-CoA dehydrogenase: M801_2490; acyl-CoA dehydrogenase: M801_2488, M801_907, M801_1576, M801_5032, M801_5016.
- 2-Methylbut-2-enoyl-CoA => (2S,3S)-3-Hydroxy-2-methylbutanoyl-CoA. (2S,3S)-3-Hydroxy-2-methylbutanoyl-CoA <=> 2-Methylbut-2-enoyl-CoA + H2O (R04204, EC 4.2.1.17). Catalysed by enoyl-CoA hydratase: M801_1673, M801_3580; 3-hydroxyacyl-CoA dehydrogenase / enoyl-CoA hydratase / 3-hydroxybutyryl-CoA epimerase: M801_1784; 3-hydroxyacyl-CoA dehydrogenase / enoyl-CoA hydratase / 3-hydroxybutyryl-CoA epimerase / enoyl-CoA isomerase: fadB (M801_2985).
- (2S,3S)-3-Hydroxy-2-methylbutanoyl-CoA <=> 2-Methylacetoacetyl-CoA. (2S,3S)-3-Hydroxy-2-methylbutanoyl-CoA + NAD+ <=> 2-Methylacetoacetyl-CoA + NADH + H+ (R04203, EC 1.1.1.35). Catalysed by 3-hydroxyacyl-CoA dehydrogenase / enoyl-CoA hydratase / 3-hydroxybutyryl-CoA epimerase: M801_1784; 3-hydroxyacyl-CoA dehydrogenase / enoyl-CoA hydratase / 3-hydroxybutyryl-CoA epimerase / enoyl-CoA isomerase: fadB.
- 2-Methylacetoacetyl-CoA => Propanoyl-CoA + Acetyl-CoA. Propanoyl-CoA + Acetyl-CoA <=> CoA + 2-Methylacetoacetyl-CoA (R00927, EC 2.3.1.16). Catalysed by acetyl-CoA acyltransferase: fadA (M801_2984), M801_2909, M801_3442.
- Acetyl-CoA <=> Acetoacetyl-CoA. 2 Acetyl-CoA <=> CoA + Acetoacetyl-CoA (R00238, EC 2.3.1.16, 2.3.1.9). Catalysed by acetyl-CoA C-acetyltransferase: M801_2063, M801_3920, M801_1783, M801_4816, M801_2491; acetyl-CoA acyltransferase: fadA, M801_2909, M801_3442.
- [Dihydrolipoyllysine-residue (2-methylpropanoyl)transferase] S-(2-methylpropanoyl)dihydrolipoyllysine => 2-Methylpropanoyl-CoA + Enzyme N6-(dihydrolipoyl)lysine. 2-Methylpropanoyl-CoA + Enzyme N6-(dihydrolipoyl)lysine <=> CoA + [Dihydrolipoyllysine-residue (2-methylpropanoyl)transferase] S-(2-methylpropanoyl)dihydrolipoyllysine (R02662, EC 2.3.1.168). Catalysed by 2-oxoisovalerate dehydrogenase E2 component (dihydrolipoyl transacylase): bkdB, M801_3402.
- 2-Methylpropanoyl-CoA => 2-Methylprop-2-enoyl-CoA. 2-Methylpropanoyl-CoA + Acceptor <=> 2-Methylprop-2-enoyl-CoA + Reduced acceptor (R02661, EC 1.3.8.1, 1.3.8.7). Catalysed by butyryl-CoA dehydrogenase: M801_2490; acyl-CoA dehydrogenase: M801_2488, M801_907, M801_1576, M801_5032, M801_5016.
- 2-Methylprop-2-enoyl-CoA => (S)-3-Hydroxyisobutyryl-CoA. 2-Methylprop-2-enoyl-CoA + H2O <=> (S)-3-Hydroxyisobutyryl-CoA (R04224, EC 4.2.1.17). Catalysed by enoyl-CoA hydratase: M801_1673, M801_3580; 3-hydroxyacyl-CoA dehydrogenase / enoyl-CoA hydratase / 3-hydroxybutyryl-CoA epimerase: M801_1784; 3-hydroxyacyl-CoA dehydrogenase / enoyl-CoA hydratase / 3-hydroxybutyryl-CoA epimerase / enoyl-CoA isomerase: fadB.
- (S)-3-Hydroxyisobutyrate <=> (S)-Methylmalonate semialdehyde. (S)-3-Hydroxyisobutyrate + NAD+ <=> (S)-Methylmalonate semialdehyde + NADH + H+ (R05066, EC 1.1.1.31). Catalysed by 3-hydroxyisobutyrate dehydrogenase: mmsB (M801_3558).
- (S)-Methylmalonate semialdehyde => Methylmalonate. (S)-Methylmalonate semialdehyde + NAD+ + H2O <=> Methylmalonate + NADH + H+ (R03869, EC 1.2.1.3). Catalysed by aldehyde dehydrogenase (NAD+): M801_4934.
- 3-Methylcrotonyl-CoA <=> 3-Hydroxyisovaleryl-CoA. 3-Hydroxyisovaleryl-CoA <=> 3-Methylcrotonyl-CoA + H2O (R04137, EC 4.2.1.17). Catalysed by enoyl-CoA hydratase: M801_1673, M801_3580; 3-hydroxyacyl-CoA dehydrogenase / enoyl-CoA hydratase / 3-hydroxybutyryl-CoA epimerase: M801_1784; 3-hydroxyacyl-CoA dehydrogenase / enoyl-CoA hydratase / 3-hydroxybutyryl-CoA epimerase / enoyl-CoA isomerase: fadB.
- Acetoacetate <=> Acetoacetyl-CoA. Succinyl-CoA + Acetoacetate <=> Succinate + Acetoacetyl-CoA (R00410, EC 2.8.3.5). Catalysed by 3-oxoacid CoA-transferase subunit A: M801_2061; 3-oxoacid CoA-transferase subunit B: M801_2062.
- Acetoacetate => Acetoacetyl-CoA. ATP + Acetoacetate + CoA <=> AMP + Diphosphate + Acetoacetyl-CoA (R01357, EC 6.2.1.16). Catalysed by acetoacetyl-CoA synthetase: M801_2059.
- L-Valine <=> 3-Methyl-2-oxobutanoic acid. L-Valine + 2-Oxoglutarate <=> 3-Methyl-2-oxobutanoic acid + L-Glutamate (R01214, EC 2.6.1.42). Catalysed by branched-chain amino acid aminotransferase: ilvE.
- L-Valine <=> 3-Methyl-2-oxobutanoic acid. L-Valine + H2O + NAD+ <=> 3-Methyl-2-oxobutanoic acid + Ammonia + NADH + H+ (R01434, EC 1.4.1.9). Catalysed by leucine dehydrogenase: M801_3405.
- 2-Methyl-3-oxopropanoate => Propanoyl-CoA. 2-Methyl-3-oxopropanoate + CoA + NAD+ <=> Propanoyl-CoA + CO2 + NADH + H+ (R00922, EC 1.2.1.27). Catalysed by malonate-semialdehyde dehydrogenase (acetylating) / methylmalonate-semialdehyde dehydrogenase: mmsA (M801_771), mmsA (M801_136), mmsA (M801_3559).
- L-Isoleucine <=> (S)-3-Methyl-2-oxopentanoic acid. L-Isoleucine + 2-Oxoglutarate <=> (S)-3-Methyl-2-oxopentanoic acid + L-Glutamate (R02199, EC 2.6.1.42). Catalysed by branched-chain amino acid aminotransferase: ilvE.
- L-3-Aminoisobutanoate <=> (S)-Methylmalonate semialdehyde. L-Alanine + (S)-Methylmalonate semialdehyde <=> Pyruvate + L-3-Aminoisobutanoate (R04187, EC 2.6.1.18). Catalysed by beta-alanine--pyruvate transaminase: M801_5358, M801_138.

Name of this pathway: Valine, leucine and isoleucine degradation - Pseudomonas aeruginosa PAO581
KEGG pathway paeo00280
Class: Metabolism > Amino acid metabolism

## Modules complete in this genome
- Leucine degradation, leucine => acetoacetate + acetyl-CoA (M00036)
